Cardiolipin Biosynthesis CL(15:0/17:0/23:0/23:0) (SMP0205010)

Organism: Homo sapiens
Category: Metabolite Pathway / Metabolic

Summary
Cardiolipin (CL) is an important component of the inner mitochondrial membrane where it constitutes about 20% of the total lipid composition. It is essential for the optimal function of numerous enzymes that are involved in mitochondrial energy metabolism (Wikipedia). Cardiolipin biosynthesis occurs mainly in the mitochondria, but there also exists an alternative synthesis route for CDP-diacylglycerol that takes place in the endoplasmic reticulum. This second route may supplement this pathway. All membrane-localized enzymes are coloured dark green in the image. First, dihydroxyacetone phosphate (or glycerone phosphate) from glycolysis is used by the cytosolic enzyme glycerol-3-phosphate dehydrogenase [NAD(+)] to synthesize sn-glycerol 3-phosphate. Second, the mitochondrial outer membrane enzyme glycerol-3-phosphate acyltransferase esterifies an acyl-group to the sn-1 position of sn-glycerol 3-phosphate to form 1-acyl-sn-glycerol 3-phosphate (lysophosphatidic acid or LPA). Third, the enzyme 1-acyl-sn-glycerol-3-phosphate acyltransferase converts LPA into phosphatidic acid (PA or 1,2-diacyl-sn-glycerol 3-phosphate) by esterifying an acyl-group to the sn-2 position of the glycerol backbone. PA is then transferred to the inner mitochondrial membrane to continue cardiolipin synthesis. Fourth, magnesium-dependent phosphatidate cytidylyltransferase catalyzes the conversion of PA into CDP-diacylglycerol. Fifth, CDP-diacylglycerol--glycerol-3-phosphate 3-phosphatidyltransferase synthesizes phosphatidylglycerophosphate (PGP). Sixth, phosphatidylglycerophosphatase and protein-tyrosine phosphatase dephosphorylates PGP to form phosphatidylglycerol (PG). Last, cardiolipin synthase catalyzes the synthesis of cardiolipin by transferring a phosphatidyl group from a second CDP-diacylglycerol to PG. It requires a divalent metal cation cofactor.

References
PMID 16678169, PMID 21173190, PMID 22409430, PMID 18238778, PMID 16460752, PMID 24549054, PMID 7772607, PMID 14702039, PMID 17974005